One subsystem of Lactobacillus rhamnosus strain Lrh2 (Tjmoutinho/Lactobacillus), a genome-scale metabolic model of Lacticaseibacillus rhamnosus: 10 reactions and 9 genes.
The model file names no subsystems; reactions are grouped by the subsystem or pathway that their identifiers have in BiGG, VMH, KEGG or MetaCyc, so a group may be only a fragment of its pathway.

1. N-Ribosylnicotinamide:orthophosphate ribosyltransferase, EC 2.4.2.1
   Phosphate + N-Ribosylnicotinamide <=> H+ + Nicotinamide + Ribose 1-phosphate  (cytosol)
   Genes: 47715_._163_._peg_._2723

2. Nicotinamide amidohydrolase, EC 3.5.1.19, 3.5.1.4
   H2O + Nicotinamide => NH3 + Niacin  (cytosol)
   Genes: 47715_._163_._peg_._1079

3. Nicotinate D-ribonucleoside:orthophosphate ribosyltransferase, EC 2.4.2.1
   Phosphate + Nicotinate D-ribonucleoside <=> H+ + Niacin + Ribose 1-phosphate  (cytosol)
   Genes: 47715_._163_._peg_._2723

4. Nicotinate D-ribonucleotide:diphosphate phosphoribosyltransferase, EC 2.4.2.11
   PPi + Nicotinate ribonucleotide <=> PRPP + Niacin  (cytosol)
   Genes: 47715_._163_._peg_._1080 or 47715_._163_._peg_._697

5. Nicotinate-nucleotide:pyrophosphate phosphoribosyltransferase (carboxylating), EC 2.4.2.19
   H+ + PRPP + Quinolinate => CO2 + PPi + Nicotinate ribonucleotide  (cytosol)
   Genes: 47715_._163_._peg_._423

6. ATP:nicotinamide-nucleotide adenylyltransferase, EC 2.7.7.1, 2.7.7.18
   ATP + Nicotinate ribonucleotide <=> PPi + Deamido-NAD  (cytosol)
   Genes: 47715_._163_._peg_._358 or 47715_._163_._peg_._358

7. deamido-NAD+:ammonia ligase (AMP-forming), EC 6.3.1.5, 6.3.5.1
   ATP + NH3 + Deamido-NAD => NAD + PPi + AMP + 2 H+  (cytosol)
   Genes: 47715_._163_._peg_._695

8. ATP:N-ribosylnicotinamide 5'-phosphotransferase, EC 2.7.1.22
   ATP + N-Ribosylnicotinamide <=> ADP + H+ + Nicotinamide ribonucleotide  (cytosol)
   Genes: 47715_._163_._peg_._80

9. ATP:nicotinamide-nucleotide adenylyltransferase, EC 2.7.7.1, 2.7.7.18
   ATP + Nicotinamide ribonucleotide <=> NAD + PPi  (cytosol)
   Genes: 47715_._163_._peg_._358

10. ATP:NAD+ 2'-phosphotransferase, EC 2.7.1.23
   ATP + NAD <=> NADP + ADP + H+  (cytosol)
   Genes: 47715_._163_._peg_._2750

Genes: 47715_._163_._peg_._423, 47715_._163_._peg_._1079, 47715_._163_._peg_._358, 47715_._163_._peg_._2723, 47715_._163_._peg_._1080, 47715_._163_._peg_._697, 47715_._163_._peg_._80, 47715_._163_._peg_._2750, 47715_._163_._peg_._695

Subsystem: Nicotinate and nicotinamide metabolism